# Biosynthesis of secondary metabolites - Halomonas binhaiensis (part 3 of 3)
KEGG pathway hbh01110
Organism: Halomonas binhaiensis (Prokaryotes > Bacteria > other Gammaproteobacteria > Halomonas)
The steps and any description are KEGG's general ones. This genome's genes are matched to them by orthology.

Further reactions:
sn-Glycerol 3-phosphate <=> 1-Acyl-sn-glycerol 3-phosphate. sn-Glycerol 3-phosphate + Acyl-CoA <=> 1-Acyl-sn-glycerol 3-phosphate + CoA (R00851, EC 2.3.1.15). Catalysed by glycerol-3-phosphate O-acyltransferase: plsB (E4T21_16075).
D-Ribulose 5-phosphate <=> D-Xylulose 5-phosphate (R01529, EC 5.1.3.1). Catalysed by ribulose-phosphate 3-epimerase: rpe (E4T21_05290).
2-Polyprenyl-6-methoxyphenol <=> 2-Polyprenyl-6-methoxy-1,4-benzoquinone. 2-Polyprenyl-6-methoxyphenol + Oxygen <=> 2-Polyprenyl-6-methoxy-1,4-benzoquinone + H2O (R08773, EC 1.14.13.-). Catalysed by 2-octaprenyl-6-methoxyphenol hydroxylase: ubiH.
2-Polyprenyl-6-methoxy-1,4-benzoquinone <=> 2-Polyprenyl-3-methyl-6-methoxy-1,4-benzoquinone. 2-Polyprenyl-6-methoxy-1,4-benzoquinone + S-Adenosyl-L-methionine <=> 2-Polyprenyl-3-methyl-6-methoxy-1,4-benzoquinone + S-Adenosyl-L-homocysteine (R08774). Catalysed by demethylmenaquinone methyltransferase / 2-methoxy-6-polyprenyl-1,4-benzoquinol methylase: ubiE.
2-Polyprenyl-3-methyl-6-methoxy-1,4-benzoquinone <=> 2-Polyprenyl-3-methyl-5-hydroxy-6-methoxy-1,4-benzoquinone. 2-Polyprenyl-3-methyl-6-methoxy-1,4-benzoquinone + Reduced acceptor + Oxygen <=> 2-Polyprenyl-3-methyl-5-hydroxy-6-methoxy-1,4-benzoquinone + Acceptor + H2O (R08775, EC 1.14.13.-). Catalysed by 3-demethoxyubiquinol 3-hydroxylase: coq7.
D-Fructose 6-phosphate <=> D-Fructose 1,6-bisphosphate. ATP + D-Fructose 6-phosphate <=> ADP + D-Fructose 1,6-bisphosphate (R00756, EC 2.7.1.11). Catalysed by ATP-dependent phosphofructokinase / diphosphate-dependent phosphofructokinase: E4T21_07945.
D-Fructose 1,6-bisphosphate <=> Glycerone phosphate + D-Glyceraldehyde 3-phosphate (R01068, EC 4.1.2.13). Catalysed by fructose-bisphosphate aldolase, class II: E4T21_18865; fructose-bisphosphate aldolase, class I: E4T21_18840.
D-Glyceraldehyde 3-phosphate <=> Glycerone phosphate (R01015, EC 5.3.1.1). Catalysed by triosephosphate isomerase (TIM): E4T21_19005.
D-Glyceraldehyde 3-phosphate <=> 3-Phospho-D-glyceroyl phosphate. D-Glyceraldehyde 3-phosphate + Orthophosphate + NAD+ <=> 3-Phospho-D-glyceroyl phosphate + NADH + H+ (R01061, EC 1.2.1.12). Catalysed by glyceraldehyde 3-phosphate dehydrogenase (phosphorylating): E4T21_08075, gap (E4T21_19490).
D-Glyceraldehyde 3-phosphate + D-Fructose 6-phosphate <=> D-Erythrose 4-phosphate + D-Xylulose 5-phosphate. D-Fructose 6-phosphate + D-Glyceraldehyde 3-phosphate <=> D-Erythrose 4-phosphate + D-Xylulose 5-phosphate (R01067, EC 2.2.1.1). Catalysed by transketolase: E4T21_17570, E4T21_17575, tkt (E4T21_17605), tkt (E4T21_18835).
D-Glyceraldehyde 3-phosphate + Sedoheptulose 7-phosphate <=> D-Xylulose 5-phosphate + D-Ribose 5-phosphate. Sedoheptulose 7-phosphate + D-Glyceraldehyde 3-phosphate <=> D-Ribose 5-phosphate + D-Xylulose 5-phosphate (R01641, EC 2.2.1.1). Catalysed by transketolase: E4T21_17570, E4T21_17575, tkt.
D-Ribose 5-phosphate <=> 5-Phospho-alpha-D-ribose 1-diphosphate. ATP + D-Ribose 5-phosphate <=> AMP + 5-Phospho-alpha-D-ribose 1-diphosphate (R01049, EC 2.7.6.1). Catalysed by ribose-phosphate pyrophosphokinase: E4T21_11800.
D-Ribose 5-phosphate <=> D-Ribulose 5-phosphate (R01056, EC 5.3.1.6). Catalysed by ribose 5-phosphate isomerase A: rpiA (E4T21_20280); ribose 5-phosphate isomerase B: rpiB (E4T21_17595).
D-Glyceraldehyde 3-phosphate + Sedoheptulose 7-phosphate <=> D-Erythrose 4-phosphate + D-Fructose 6-phosphate. Sedoheptulose 7-phosphate + D-Glyceraldehyde 3-phosphate <=> D-Erythrose 4-phosphate + D-Fructose 6-phosphate (R08575, EC 2.2.1.2). Catalysed by transaldolase: tal (E4T21_06895), tal (E4T21_17600), tal (E4T21_19255).
D-Fructose 6-phosphate <=> D-Fructose 1,6-bisphosphate. Diphosphate + D-Fructose 6-phosphate <=> Orthophosphate + D-Fructose 1,6-bisphosphate (R00764, EC 2.7.1.90). Catalysed by ATP-dependent phosphofructokinase / diphosphate-dependent phosphofructokinase: E4T21_07945.
2-Oxoadipate <=> Glutaryl-CoA. 2-Oxoadipate + CoA + NAD+ <=> Glutaryl-CoA + CO2 + NADH + H+ (R01933, EC 1.2.1.-). Catalysed by dihydrolipoyl dehydrogenase: lpdA; 2-oxoglutarate dehydrogenase E2 component (dihydrolipoamide succinyltransferase): odhB.
Glutaryl-CoA <=> Crotonoyl-CoA. Glutaryl-CoA + Electron-transferring flavoprotein <=> Crotonoyl-CoA + Reduced electron-transferring flavoprotein + CO2 (R02488, EC 1.3.8.6). Catalysed by glutaryl-CoA dehydrogenase: E4T21_10875.
Indole <=> L-Tryptophan. L-Serine + Indole <=> L-Tryptophan + H2O (R00674, EC 4.2.1.20). Catalysed by tryptophan synthase alpha chain: E4T21_13920; tryptophan synthase beta chain: trpB.
Urea <=> Urea-1-carboxylate. ATP + Urea + HCO3- <=> ADP + Orthophosphate + Urea-1-carboxylate (R00774, EC 6.3.4.6). Catalysed by urea/guanidine carboxylase: E4T21_06820.
L-Arginine <=> L-Citrulline. L-Arginine + H2O <=> L-Citrulline + Ammonia (R00552, EC 3.5.3.6). Catalysed by arginine deiminase: arcA (E4T21_00920).
L-Arginine <=> Agmatine. L-Arginine <=> Agmatine + CO2 (R00566, EC 4.1.1.19). Catalysed by arginine decarboxylase: speA (E4T21_01465).
Agmatine <=> N-Carbamoylputrescine. Agmatine + H2O <=> N-Carbamoylputrescine + Ammonia (R01416, EC 3.5.3.12). Catalysed by agmatine deiminase: aguA (E4T21_18305).
Agmatine <=> N1-[(S)-3-amino-3-carboxypropyl]agmatine. N1-[(S)-3-amino-3-carboxypropyl]agmatine + NADP+ + H2O <=> Agmatine + L-Aspartate 4-semialdehyde + NADPH + H+ (R13291, EC 1.5.1.55). Catalysed by carboxyaminopropylagmatine dehydrogenase: E4T21_19305.
N1-[(S)-3-amino-3-carboxypropyl]agmatine <=> N1-(3-Aminopropyl)agmatine. N1-[(S)-3-amino-3-carboxypropyl]agmatine <=> N1-(3-Aminopropyl)agmatine + CO2 (R13284, EC 4.1.1.127). Catalysed by carboxyaminopropylagmatine decarboxylase: nspC (E4T21_19300).
Propanoyl-CoA <=> (S)-Methylmalonyl-CoA. ATP + Propanoyl-CoA + HCO3- <=> ADP + Orthophosphate + (S)-Methylmalonyl-CoA (R01859, EC 6.4.1.3). Catalysed by acetyl-CoA/propionyl-CoA/long-chain acyl-CoA carboxylase, biotin carboxylase, biotin carboxyl carrier protein: E4T21_06190.
Prephenate <=> 3-(4-Hydroxyphenyl)pyruvate. Prephenate + NAD+ <=> 3-(4-Hydroxyphenyl)pyruvate + CO2 + NADH + H+ (R01728, EC 1.3.1.12). Catalysed by cyclohexadieny/prephenate dehydrogenase / 3-phosphoshikimate 1-carboxyvinyltransferase: E4T21_10960.
Isocitrate <=> Oxalosuccinate. Isocitrate + NADP+ <=> Oxalosuccinate + NADPH + H+ (R01899, EC 1.1.1.42). Catalysed by isocitrate dehydrogenase: icd (E4T21_05840).
Oxalosuccinate <=> 2-Oxoglutarate. Oxalosuccinate <=> 2-Oxoglutarate + CO2 (R00268, EC 1.1.1.42). Catalysed by isocitrate dehydrogenase: icd.
(S)-Malate <=> Fumarate. (S)-Malate <=> Fumarate + H2O (R01082, EC 4.2.1.2). Catalysed by fumarate hydratase, class I: E4T21_10135; fumarate hydratase, class II: E4T21_08700.
D-Glucose 1-phosphate <=> alpha-D-Glucose 6-phosphate (R00959, EC 5.4.2.2). Catalysed by phosphoglucomutase: E4T21_01145; phosphomannomutase / phosphoglucomutase: E4T21_02800.
alpha-D-Glucose 6-phosphate <=> beta-D-Glucose 6-phosphate (R02739, EC 5.3.1.9). Catalysed by glucose-6-phosphate isomerase: pgi (E4T21_01150), pgi (E4T21_04770), pgi (E4T21_19500).
beta-D-Glucose 6-phosphate <=> D-Glucono-1,5-lactone 6-phosphate. beta-D-Glucose 6-phosphate + NADP+ <=> D-Glucono-1,5-lactone 6-phosphate + NADPH + H+ (R02736, EC 1.1.1.363, 1.1.1.49). Catalysed by glucose-6-phosphate 1-dehydrogenase: zwf (E4T21_03990).
D-Glucono-1,5-lactone 6-phosphate <=> 6-Phospho-D-gluconate. D-Glucono-1,5-lactone 6-phosphate + H2O <=> 6-Phospho-D-gluconate (R02035, EC 3.1.1.31). Catalysed by 6-phosphogluconolactonase: pgl (E4T21_03995).
beta-D-Glucose 6-phosphate <=> D-Glucono-1,5-lactone 6-phosphate. beta-D-Glucose 6-phosphate + NAD+ <=> D-Glucono-1,5-lactone 6-phosphate + NADH + H+ (R10907, EC 1.1.1.363). Catalysed by glucose-6-phosphate 1-dehydrogenase: zwf.
alpha-D-Glucose 6-phosphate <=> beta-D-Fructose 6-phosphate (R02740, EC 5.3.1.9). Catalysed by glucose-6-phosphate isomerase: pgi.
alpha-D-Glucose 6-phosphate <=> D-Fructose 6-phosphate (R13199, EC 5.3.1.9). Catalysed by glucose-6-phosphate isomerase: pgi.
D-Glucose 1-phosphate <=> D-Glucose 6-phosphate (R08639, EC 5.4.2.2). Catalysed by phosphoglucomutase: E4T21_01145; phosphomannomutase / phosphoglucomutase: E4T21_02800.
D-Glucose 6-phosphate <=> D-Glucose. ATP + D-Glucose <=> ADP + D-Glucose 6-phosphate (R00299, EC 2.7.1.2). Catalysed by glucokinase: glk (E4T21_04050).
D-Glucose <=> D-Glucono-1,5-lactone. D-Glucose + Quinone <=> D-Glucono-1,5-lactone + Hydroquinone (R00305, EC 1.1.5.9). Catalysed by glucose dehydrogenase: E4T21_14805.
D-Glucono-1,5-lactone <=> D-Gluconic acid. D-Glucono-1,5-lactone + H2O <=> D-Gluconic acid (R01519, EC 3.1.1.17). Catalysed by gluconolactonase: E4T21_04975, E4T21_15925.
D-Gluconic acid <=> 6-Phospho-D-gluconate. ATP + D-Gluconic acid <=> ADP + 6-Phospho-D-gluconate (R01737, EC 2.7.1.12). Catalysed by gluconokinase: E4T21_13140.
D-Glucose <=> D-Glucono-1,5-lactone. D-Glucose + Ubiquinone <=> D-Glucono-1,5-lactone + Ubiquinol (R06620, EC 1.1.5.2). Catalysed by quinoprotein glucose dehydrogenase: E4T21_12460, E4T21_18240.
D-Glucose 6-phosphate <=> D-Fructose 6-phosphate (R00771, EC 5.3.1.9). Catalysed by glucose-6-phosphate isomerase: pgi.
1D-myo-Inositol 3-phosphate <=> myo-Inositol. 1D-myo-Inositol 3-phosphate + H2O <=> myo-Inositol + Orthophosphate (R01187, EC 3.1.3.25). Catalysed by myo-inositol-1(or 4)-monophosphatase: E4T21_17775.
myo-Inositol <=> 2,4,6/3,5-Pentahydroxycyclohexanone. myo-Inositol + NAD+ <=> 2,4,6/3,5-Pentahydroxycyclohexanone + NADH + H+ (R01183, EC 1.1.1.18). Catalysed by myo-inositol 2-dehydrogenase / D-chiro-inositol 1-dehydrogenase: E4T21_05010, E4T21_19385, E4T21_19415, iolG (E4T21_19440).
L-Homoserine <=> O-Succinyl-L-homoserine. Succinyl-CoA + L-Homoserine <=> CoA + O-Succinyl-L-homoserine (R01777, EC 2.3.1.46). Catalysed by homoserine O-acetyltransferase/O-succinyltransferase: E4T21_19780.
Succinate <=> Succinyl-CoA. ATP + Succinate + CoA <=> ADP + Orthophosphate + Succinyl-CoA (R00405, EC 6.2.1.5). Catalysed by succinyl-CoA synthetase alpha subunit: sucD (E4T21_05615); succinyl-CoA synthetase beta subunit: sucC (E4T21_05610).
Succinate <=> Fumarate. Quinone + Succinate <=> Hydroquinone + Fumarate (R02164, EC 1.3.5.1). Catalysed by succinate dehydrogenase flavoprotein subunit: E4T21_05585; succinate dehydrogenase iron-sulfur subunit: E4T21_05590; succinate dehydrogenase cytochrome b subunit: sdhC (E4T21_05575); succinate dehydrogenase membrane anchor subunit: sdhD (E4T21_05580).
L-Threonine <=> 2-Oxobutanoate. L-Threonine <=> 2-Oxobutanoate + Ammonia (R00996, EC 4.3.1.19). Catalysed by threonine dehydratase: E4T21_13895, eutB, ilvA.
Penicillin <=> Penicilloic acid. Penicillin + H2O <=> Penicilloic acid (R06363, EC 3.5.2.6). Catalysed by beta-lactamase class A: bla (E4T21_00120).
Fe-coproporphyrin III <=> Coproporphyrin III. Fe-coproporphyrin III + 2 H+ <=> Coproporphyrin III + Fe2+ (R11329, EC 4.99.1.9). Catalysed by protoporphyrin/coproporphyrin ferrochelatase: E4T21_03485.
Aminofructose 6-phosphate <=> Iminoerythrose 4-phosphate. Aminofructose 6-phosphate + D-Ribose 5-phosphate <=> Iminoerythrose 4-phosphate + Sedoheptulose 7-phosphate (R06590, EC 2.2.1.1). Catalysed by transketolase: E4T21_17570, E4T21_17575, tkt.
AMP <=> ADP. ATP + AMP <=> 2 ADP (R00127, EC 2.7.4.3). Catalysed by adenylate kinase: adk (E4T21_16090).
IMP <=> 1-(5'-Phosphoribosyl)-5-formamido-4-imidazolecarboxamide. IMP + H2O <=> 1-(5'-Phosphoribosyl)-5-formamido-4-imidazolecarboxamide (R01127, EC 3.5.4.10). Catalysed by phosphoribosylaminoimidazolecarboxamide formyltransferase / IMP cyclohydrolase: purH (E4T21_07885).
IMP <=> Xanthosine 5'-phosphate. IMP + NAD+ + H2O <=> Xanthosine 5'-phosphate + NADH + H+ (R01130, EC 1.1.1.205). Catalysed by IMP dehydrogenase: guaB (E4T21_16895).
Xanthosine 5'-phosphate <=> Xanthine. Xanthosine 5'-phosphate + Diphosphate <=> Xanthine + 5-Phospho-alpha-D-ribose 1-diphosphate (R02142, EC 2.4.2.22, 2.4.2.8). Catalysed by hypoxanthine phosphoribosyltransferase: E4T21_10910; xanthine phosphoribosyltransferase: gpt (E4T21_11435).
Xanthosine 5'-phosphate <=> Xanthosine. Xanthosine 5'-phosphate + H2O <=> Xanthosine + Orthophosphate (R02719, EC 3.1.3.5). Catalysed by 5'/3'-nucleotidase: surE (E4T21_04125).
Xanthosine <=> Xanthine. Xanthosine + Orthophosphate <=> Xanthine + alpha-D-Ribose 1-phosphate (R02297, EC 2.4.2.1). Catalysed by purine-nucleoside phosphorylase: deoD (E4T21_13655).
Sulfate <=> Adenylyl sulfate. ATP + Sulfate <=> Diphosphate + Adenylyl sulfate (R00529, EC 2.7.7.4). Catalysed by bifunctional enzyme CysN/CysC: cysN (E4T21_01050), cysN (E4T21_11955); sulfate adenylyltransferase subunit 1: cysN (E4T21_04750); sulfate adenylyltransferase subunit 2: cysD (E4T21_01055), cysD (E4T21_04745), cysD (E4T21_11965).
N-Acetylornithine <=> L-Ornithine. N-Acetylornithine + H2O <=> Acetate + L-Ornithine (R00669, EC 3.5.1.16). Catalysed by acetylornithine deacetylase: E4T21_11705, argE (E4T21_13695), argE (E4T21_14525), argE (E4T21_20810).
Ethanol <=> Acetaldehyde. Ethanol + NADP+ <=> Acetaldehyde + NADPH + H+ (R00746, EC 1.1.1.2). Catalysed by alcohol dehydrogenase (NADP+): E4T21_10800.
Ethanol <=> Acetaldehyde. Ethanol + NAD+ <=> Acetaldehyde + NADH + H+ (R00754, EC 1.1.1.1). Catalysed by S-(hydroxymethyl)glutathione dehydrogenase / alcohol dehydrogenase: E4T21_03690, E4T21_12395; alcohol dehydrogenase, propanol-preferring: adhP (E4T21_15520).
5-Phosphoribosylamine <=> 5-Phospho-alpha-D-ribose 1-diphosphate. 5-Phosphoribosylamine + Diphosphate + L-Glutamate <=> L-Glutamine + 5-Phospho-alpha-D-ribose 1-diphosphate + H2O (R01072, EC 2.4.2.14). Catalysed by amidophosphoribosyltransferase: purF (E4T21_08390).
L-Leucine <=> 4-Methyl-2-oxopentanoate. L-Leucine + 2-Oxoglutarate <=> 4-Methyl-2-oxopentanoate + L-Glutamate (R01090, EC 2.6.1.42). Catalysed by branched-chain amino acid aminotransferase: E4T21_18030.
Butanoyl-CoA <=> Crotonoyl-CoA. Butanoyl-CoA + NAD+ <=> Crotonoyl-CoA + NADH + H+ (R01171, EC 1.3.1.44). Catalysed by enoyl-[acyl-carrier protein] reductase / trans-2-enoyl-CoA reductase (NAD+): E4T21_17680.
Butanoyl-CoA <=> Crotonoyl-CoA. Butanoyl-CoA + FAD <=> FADH2 + Crotonoyl-CoA (R01175, EC 1.3.8.7). Catalysed by acyl-CoA dehydrogenase: E4T21_16535.
alpha-D-Glucose <=> beta-D-Glucose (R01602, EC 5.1.3.3). Catalysed by aldose 1-epimerase: E4T21_11100.
beta-D-Glucose <=> beta-D-Glucose 6-phosphate. ATP + beta-D-Glucose <=> ADP + beta-D-Glucose 6-phosphate (R01600, EC 2.7.1.2). Catalysed by glucokinase: glk.
Apo-[acyl-carrier protein] <=> Acyl-carrier protein. CoA + Apo-[acyl-carrier protein] <=> Adenosine 3',5'-bisphosphate + Acyl-carrier protein (R01625, EC 2.7.8.7). Catalysed by holo-[acyl-carrier protein] synthase: E4T21_07560.
alpha-D-Glucose <=> alpha-D-Glucose 6-phosphate. ATP + alpha-D-Glucose <=> ADP + alpha-D-Glucose 6-phosphate (R01786, EC 2.7.1.2). Catalysed by glucokinase: glk.
(S)-3-Hydroxybutanoyl-CoA <=> Acetoacetyl-CoA. (S)-3-Hydroxybutanoyl-CoA + NAD+ <=> Acetoacetyl-CoA + NADH + H+ (R01975, EC 1.1.1.35). Catalysed by 3-hydroxyacyl-CoA dehydrogenase / enoyl-CoA hydratase / 3-hydroxybutyryl-CoA epimerase / enoyl-CoA isomerase: fadB (E4T21_05515).
N-Acetylornithine <=> N-Acetyl-L-glutamate 5-semialdehyde. N-Acetylornithine + 2-Oxoglutarate <=> N-Acetyl-L-glutamate 5-semialdehyde + L-Glutamate (R02283, EC 2.6.1.11). Catalysed by acetylornithine/N-succinyldiaminopimelate aminotransferase: E4T21_17235.
(R,R)-Butane-2,3-diol <=> (R)-Acetoin. (R,R)-Butane-2,3-diol + NAD+ <=> (R)-Acetoin + NADH + H+ (R02946, EC 1.1.1.4). Catalysed by (R,R)-butanediol dehydrogenase / meso-butanediol dehydrogenase / diacetyl reductase: E4T21_00955; meso-butanediol dehydrogenase / (S,S)-butanediol dehydrogenase / diacetyl reductase: E4T21_19930.
(S)-3-Hydroxybutanoyl-CoA <=> Crotonoyl-CoA. (S)-3-Hydroxybutanoyl-CoA <=> Crotonoyl-CoA + H2O (R03026, EC 4.2.1.150, 4.2.1.17). Catalysed by short-chain-enoyl-CoA hydratase: E4T21_13490, E4T21_15830; 3-hydroxyacyl-CoA dehydrogenase / enoyl-CoA hydratase / 3-hydroxybutyryl-CoA epimerase / enoyl-CoA isomerase: fadB.
(S)-2-Methylbutanoyl-CoA <=> 2-Methylbut-2-enoyl-CoA. (S)-2-Methylbutanoyl-CoA + Acceptor <=> 2-Methylbut-2-enoyl-CoA + Reduced acceptor (R03172, EC 1.3.8.7). Catalysed by acyl-CoA dehydrogenase: E4T21_16535.
Links (S)-2-Methylbutanoyl-CoA and CoA. (S)-2-Methylbutanoyl-CoA + Enzyme N6-(dihydrolipoyl)lysine <=> CoA + [Dihydrolipoyllysine-residue (2-methylpropanoyl)transferase] S-(2-methylbutanoyl)dihydrolipoyllysine (R03174, EC 2.3.1.168). Catalysed by 2-oxoisovalerate dehydrogenase E2 component (dihydrolipoyl transacylase): E4T21_08905.
(S,S)-Butane-2,3-diol <=> (S)-Acetoin. (S,S)-Butane-2,3-diol + NAD+ <=> (S)-Acetoin + NADH + H+ (R03707, EC 1.1.1.76). Catalysed by meso-butanediol dehydrogenase / (S,S)-butanediol dehydrogenase / diacetyl reductase: E4T21_19930.
5-Phosphoribosylamine <=> 5'-Phosphoribosylglycinamide. ATP + 5-Phosphoribosylamine + Glycine <=> ADP + Orthophosphate + 5'-Phosphoribosylglycinamide (R04144, EC 6.3.4.13). Catalysed by phosphoribosylamine---glycine ligase: purD (E4T21_03540).
5'-Phosphoribosylglycinamide <=> 5'-Phosphoribosyl-N-formylglycinamide. 10-Formyltetrahydrofolate + 5'-Phosphoribosylglycinamide <=> Tetrahydrofolate + 5'-Phosphoribosyl-N-formylglycinamide (R04325, EC 2.1.2.2). Catalysed by phosphoribosylglycinamide formyltransferase 1: purN (E4T21_08670).
5'-Phosphoribosyl-N-formylglycinamide <=> 2-(Formamido)-N1-(5'-phosphoribosyl)acetamidine. ATP + 5'-Phosphoribosyl-N-formylglycinamide + L-Glutamine + H2O <=> ADP + Orthophosphate + 2-(Formamido)-N1-(5'-phosphoribosyl)acetamidine + L-Glutamate (R04463, EC 6.3.5.3). Catalysed by phosphoribosylformylglycinamidine synthase: purL (E4T21_16210).
2-(Formamido)-N1-(5'-phosphoribosyl)acetamidine <=> Aminoimidazole ribotide. ATP + 2-(Formamido)-N1-(5'-phosphoribosyl)acetamidine <=> ADP + Orthophosphate + Aminoimidazole ribotide (R04208, EC 6.3.3.1). Catalysed by phosphoribosylformylglycinamidine cyclo-ligase: purM (E4T21_08675).
Aminoimidazole ribotide <=> 5-Carboxyamino-1-(5-phospho-D-ribosyl)imidazole. ATP + Aminoimidazole ribotide + HCO3- <=> ADP + Orthophosphate + 5-Carboxyamino-1-(5-phospho-D-ribosyl)imidazole (R07404, EC 6.3.4.18). Catalysed by 5-(carboxyamino)imidazole ribonucleotide synthase: E4T21_15990.
5-Carboxyamino-1-(5-phospho-D-ribosyl)imidazole <=> 1-(5-Phospho-D-ribosyl)-5-amino-4-imidazolecarboxylate (R07405, EC 5.4.99.18). Catalysed by 5-(carboxyamino)imidazole ribonucleotide mutase: purE (E4T21_15995).
1-(5-Phospho-D-ribosyl)-5-amino-4-imidazolecarboxylate <=> 1-(5'-Phosphoribosyl)-5-amino-4-(N-succinocarboxamide)-imidazole. ATP + 1-(5-Phospho-D-ribosyl)-5-amino-4-imidazolecarboxylate + L-Aspartate <=> ADP + Orthophosphate + 1-(5'-Phosphoribosyl)-5-amino-4-(N-succinocarboxamide)-imidazole (R04591, EC 6.3.2.6). Catalysed by phosphoribosylaminoimidazole-succinocarboxamide synthase: purC (E4T21_16125).
1-(5'-Phosphoribosyl)-5-amino-4-(N-succinocarboxamide)-imidazole <=> 1-(5'-Phosphoribosyl)-5-amino-4-imidazolecarboxamide. 1-(5'-Phosphoribosyl)-5-amino-4-(N-succinocarboxamide)-imidazole <=> Fumarate + 1-(5'-Phosphoribosyl)-5-amino-4-imidazolecarboxamide (R04559, EC 4.3.2.2). Catalysed by adenylosuccinate lyase: purB (E4T21_05815).
1-(5'-Phosphoribosyl)-5-amino-4-imidazolecarboxamide <=> 1-(5'-Phosphoribosyl)-5-formamido-4-imidazolecarboxamide. 10-Formyltetrahydrofolate + 1-(5'-Phosphoribosyl)-5-amino-4-imidazolecarboxamide <=> Tetrahydrofolate + 1-(5'-Phosphoribosyl)-5-formamido-4-imidazolecarboxamide (R04560, EC 2.1.2.3). Catalysed by phosphoribosylaminoimidazolecarboxamide formyltransferase / IMP cyclohydrolase: purH.
(2S,3S)-3-Hydroxy-2-methylbutanoyl-CoA <=> 2-Methylacetoacetyl-CoA. (2S,3S)-3-Hydroxy-2-methylbutanoyl-CoA + NAD+ <=> 2-Methylacetoacetyl-CoA + NADH + H+ (R04203, EC 1.1.1.35). Catalysed by 3-hydroxyacyl-CoA dehydrogenase / enoyl-CoA hydratase / 3-hydroxybutyryl-CoA epimerase / enoyl-CoA isomerase: fadB.
(2S,3S)-3-Hydroxy-2-methylbutanoyl-CoA <=> 2-Methylbut-2-enoyl-CoA. (2S,3S)-3-Hydroxy-2-methylbutanoyl-CoA <=> 2-Methylbut-2-enoyl-CoA + H2O (R04204, EC 4.2.1.17). Catalysed by 3-hydroxyacyl-CoA dehydrogenase / enoyl-CoA hydratase / 3-hydroxybutyryl-CoA epimerase / enoyl-CoA isomerase: fadB.
2-Octaprenyl-6-methoxy-1,4-benzoquinone <=> 2-Octaprenyl-3-methyl-6-methoxy-1,4-benzoquinone. 2-Octaprenyl-6-methoxy-1,4-benzoquinone + S-Adenosyl-L-methionine <=> 2-Octaprenyl-3-methyl-6-methoxy-1,4-benzoquinone + S-Adenosyl-L-homocysteine (R04990). Catalysed by demethylmenaquinone methyltransferase / 2-methoxy-6-polyprenyl-1,4-benzoquinol methylase: ubiE.
2-Octaprenyl-3-methyl-5-hydroxy-6-methoxy-1,4-benzoquinone <=> Ubiquinone-8. 2-Octaprenyl-3-methyl-5-hydroxy-6-methoxy-1,4-benzoquinone + S-Adenosyl-L-methionine <=> Ubiquinone-8 + S-Adenosyl-L-homocysteine (R05614, EC 2.1.1.64). Catalysed by 2-polyprenyl-6-hydroxyphenyl methylase / 3-demethylubiquinone-9 3-methyltransferase: ubiG.
meso-2,3-Butanediol <=> (S)-Acetoin. meso-2,3-Butanediol + NAD+ <=> (S)-Acetoin + NADH + H+ (R10504, EC 1.1.1.-). Catalysed by (R,R)-butanediol dehydrogenase / meso-butanediol dehydrogenase / diacetyl reductase: E4T21_00955.
meso-2,3-Butanediol <=> (R)-Acetoin. meso-2,3-Butanediol + NAD+ <=> (R)-Acetoin + NADH + H+ (R10505, EC 1.1.1.-). Catalysed by meso-butanediol dehydrogenase / (S,S)-butanediol dehydrogenase / diacetyl reductase: E4T21_19930.
Very-long-chain acyl-CoA <=> Very-long-chain alpha-carboxyacyl-CoA. ATP + Very-long-chain acyl-CoA + HCO3- <=> ADP + Orthophosphate + Very-long-chain alpha-carboxyacyl-CoA (R13256, EC 6.4.1.-). Catalysed by acetyl-CoA/propionyl-CoA/long-chain acyl-CoA carboxylase, biotin carboxylase, biotin carboxyl carrier protein: E4T21_06190.
UDP-glucose <=> D-Glucose 1-phosphate. UTP + D-Glucose 1-phosphate <=> Diphosphate + UDP-glucose (R00289, EC 2.7.7.9). Catalysed by UTP--glucose-1-phosphate uridylyltransferase: galU (E4T21_10015).
D-Fructose <=> D-Fructose 6-phosphate. ATP + D-Fructose <=> ADP + D-Fructose 6-phosphate (R00760, EC 2.7.1.4). Catalysed by fructokinase: E4T21_04035.
Sucrose <=> D-Fructose. Sucrose + H2O <=> D-Fructose + D-Glucose (R00801, EC 3.2.1.20, 3.2.1.26). Catalysed by alpha-glucosidase: E4T21_15485; beta-fructofuranosidase: E4T21_03745.
(S)-3-Methyl-2-oxopentanoic acid + Enzyme N6-(lipoyl)lysine <=> [Dihydrolipoyllysine-residue (2-methylpropanoyl)transferase] S-(2-methylbutanoyl)dihydrolipoyllysine + CO2 (R04225, EC 1.2.4.4). Catalysed by 2-oxoisovalerate dehydrogenase E1 component subunit alpha: E4T21_08895; 2-oxoisovalerate dehydrogenase E1 component subunit beta: E4T21_08900.
Enzyme N6-(dihydrolipoyl)lysine + NAD+ <=> Enzyme N6-(lipoyl)lysine + NADH + H+ (R07618, EC 1.8.1.4). Catalysed by dihydrolipoyl dehydrogenase: lpdA.

Other genes on the map:
glpE (E4T21_03610): thiosulfate sulfurtransferase GlpE [K02439; EC 2.8.1.1]
plsX (E4T21_07370): phosphate acyltransferase PlsX [K03621; EC 2.3.1.274]
E4T21_18355: L-iditol 2-dehydrogenase [K08261; EC 1.1.99.21, 1.1.99.22]
E4T21_07260: carbon-nitrogen hydrolase [K12251; EC 3.5.1.53]

Modules complete in this genome:
Valine/isoleucine biosynthesis, pyruvate => valine / 2-oxobutanoate => isoleucine (M00019)
Shikimate pathway, phosphoenolpyruvate + erythrose-4P => chorismate (M00022)
Tryptophan biosynthesis, chorismate => tryptophan (M00023)
C10-C20 isoprenoid biosynthesis, bacteria (M00364)
Histidine biosynthesis, PRPP => histidine (M00026)
Glyoxylate cycle (M00012)
Threonine biosynthesis, aspartate => homoserine => threonine (M00018)
C5 isoprenoid biosynthesis, non-mevalonate pathway (M00096)
Leucine biosynthesis, 2-oxoisovalerate => 2-oxoisocaproate (M00432)
dTDP-L-Rha biosynthesis, Glc-1P => dTDP-L-Rha (M00793)
Achromobactin biosynthesis, serine + citrate => achromobactin (M01058)
